genome2 (anttonalberdi/metadeep): glycogen biosynthesis I (from ADP-D-Glucose)
Organism: an organism or community that the file does not name
4 reactions and 8 genes.
The model file names no subsystems; reactions are grouped by the subsystem or pathway that their identifiers have in BiGG, VMH, KEGG or MetaCyc, so a group may be only a fragment of its pathway.

1. phosphoglucomutase
   α-D-glucopyranose 1-phosphate ⇌ D-glucopyranose 6-phosphate  (cytosol)
   Genes: NODE_373_length_58166_cov_45.539089_27

2. glucose-1-phosphate adenylyltransferase
   H+ + α-D-glucopyranose 1-phosphate + ATP → ADP-α-D-glucose + diphosphate  (cytosol)
   Genes: (NODE_409_length_54820_cov_40.098366_37) or (NODE_169_length_88322_cov_50.502407_16) or (NODE_409_length_54820_cov_40.098366_36) or (NODE_169_length_88322_cov_50.502407_15)

3. glycogen synthase
   ADP-α-D-glucose + a (1→4)-α-D-glucan → ADP + a (1→4)-α-D-glucan  (cytosol)
   Genes: NODE_338_length_61472_cov_45.197095_19

4. 1,4-α-glucan branching enzyme
   a (1→4)-α-D-glucan → a glycogen  (cytosol)
   Genes: (NODE_130_length_98291_cov_46.737153_65) or (NODE_1307_length_26596_cov_51.590370_18)